Path2Models BMID000000142827: Starch and sucrose metabolism
Organism: Helicobacter pylori (strain SouthAfrica7)
5 reactions and 4 genes.
The model assigns no subsystems; reactions are grouped by the KEGG pathway of their KEGG reaction, so a group may be only a fragment of its pathway. Arrows are two-way because the pipeline did not curate directions.

1. alpha-D-Glucose 6-phosphate ketol-isomerase (MNXR35757_i), EC 5.3.1.9
   beta-D-fructofuranose 6-phosphate(2-) ⇌ alpha-D-glucose 6-phosphate(2-)  (intracellular)
   Genes: HPSA_05690
   KEGG R02740

2. alpha-D-Glucose 1-phosphate 1,6-phosphomutase (MNXR34277_i), EC 5.4.2.10, 5.4.2.2, 5.4.2.5, 5.4.2.6, 5.4.2.8
   alpha-D-glucose 6-phosphate(2-) ⇌ alpha-D-glucose 1-phosphate(2-)  (intracellular)
   Genes: HPSA_06270
   KEGG R00959

3. UTP:alpha-D-glucose-1-phosphate uridylyltransferase (MNXR37123_i), EC 2.7.7.9
   H(+) + diphosphate(3-) + UDP-D-glucose(2-) ⇌ H(+) + UTP (3-) + alpha-D-glucose 1-phosphate(2-)  (intracellular)
   Genes: HPSA_03055
   KEGG R00289

4. ATP:alpha-D-glucose 6-phosphotransferase (MNXR14890_i), EC 2.7.1.1, 2.7.1.2
   H(+) + alpha-D-glucose 6-phosphate(2-) + ADP ⇌ ATP + alpha-D-glucose  (intracellular)
   Genes: HPSA_05360
   KEGG R01786

5. alpha-D-Glucose 6-phosphate phosphohydrolase (MNXR14892_i), EC 3.1.3.9
   H2O + alpha-D-glucose 6-phosphate(2-) ⇌ phosphate + alpha-D-glucose  (intracellular)
   Genes: HPSA_05360
   KEGG R01788

Genes: HPSA_05690, HPSA_06270, HPSA_05360, HPSA_03055